# Cardiolipin Biosynthesis CL(10:0/12:0/20:0/25:0) (SMP0598472)

Organism: Rattus norvegicus
Category: Metabolite Pathway / Metabolic
Propagated by homology from SMP0176638

## Summary
Cardiolipin (CL) is an important component of the inner mitochondrial membrane where it constitutes about 20% of the total lipid composition. It is essential for the optimal function of numerous enzymes that are involved in mitochondrial energy metabolism (Wikipedia). Cardiolipin biosynthesis occurs mainly in the mitochondria, but there also exists an alternative synthesis route for CDP-diacylglycerol that takes place in the endoplasmic reticulum. This second route may supplement this pathway. All membrane-localized enzymes are coloured dark green in the image. First, dihydroxyacetone phosphate (or glycerone phosphate) from glycolysis is used by the cytosolic enzyme glycerol-3-phosphate dehydrogenase [NAD(+)] to synthesize sn-glycerol 3-phosphate. Second, the mitochondrial outer membrane enzyme glycerol-3-phosphate acyltransferase esterifies an acyl-group to the sn-1 position of sn-glycerol 3-phosphate to form 1-acyl-sn-glycerol 3-phosphate (lysophosphatidic acid or LPA). Third, the enzyme 1-acyl-sn-glycerol-3-phosphate acyltransferase converts LPA into phosphatidic acid (PA or 1,2-diacyl-sn-glycerol 3-phosphate) by esterifying an acyl-group to the sn-2 position of the glycerol backbone. PA is then transferred to the inner mitochondrial membrane to continue cardiolipin synthesis. Fourth, magnesium-dependent phosphatidate cytidylyltransferase catalyzes the conversion of PA into CDP-diacylglycerol. Fifth, CDP-diacylglycerol--glycerol-3-phosphate 3-phosphatidyltransferase synthesizes phosphatidylglycerophosphate (PGP). Sixth, phosphatidylglycerophosphatase and protein-tyrosine phosphatase dephosphorylates PGP to form phosphatidylglycerol (PG). Last, cardiolipin synthase catalyzes the synthesis of cardiolipin by transferring a phosphatidyl group from a second CDP-diacylglycerol to PG. It requires a divalent metal cation cofactor.

## References
PMID 15057822, PMID 22673903, PMID 15489334, PMID 15632090